Alternate Carbon Metabolism in Pseudomonas putida KT2440
Subsystem of m9-EX_ttdca_e:3.19-myristic_acidContext_Model (extrevaro/e-merlin), a genome-scale metabolic model of Pseudomonas putida KT2440. It holds 35 reactions and 57 genes.
The model file names no subsystems; reactions are grouped by the subsystem or pathway that their identifiers have in BiGG, VMH, KEGG or MetaCyc, so a group may be only a fragment of its pathway.

reaction | equation | compartment | EC | gene rule | PMID
Allantoate amidohydrolase | Allantoate + 2 H+ + 2 H2O -> CO2 + 2 Ammonium + (-)-Ureidoglycolate | cytosol | 3.5.3.9 | PP_0614 or PP_3530 or PP_4034 | -
Altronate hydrolase | D-Altronate -> 2-Dehydro-3-deoxy-D-gluconate + H2O | cytosol | 4.2.1.7 | PP_2834 | -
Arginine deiminase | L-Arginine + H2O -> L-Citrulline + Ammonium | cytosol | 3.5.3.6 | PP_1001 | -
Glycerol-2-phosphate phosphatase | Glycerol 2-phosphate + H2O -> Glycerol + Phosphate | cytosol | 3.1.3.19 | PP_0838 | -
Glycerol kinase | ATP C10H12N5O13P3 + Glycerol -> ADP C10H12N5O10P2 + H+ + Glycerol 3-phosphate | cytosol | 2.7.1.30 | PP_1075 | -
Glycerol-3-phosphate dehydrogenase (NADP) | Glycerol 3-phosphate + Nicotinamide adenine dinucleotide phosphate <-> Dihydroxyacetone phosphate + H+ + Nicotinamide adenine dinucleotide phosphate - reduced | cytosol | 1.1.1.94 | PP_4169 | -
Alcohol dehydrogenase (glycerol) | D-Glyceraldehyde + H+ + Nicotinamide adenine dinucleotide - reduced <-> Glycerol + Nicotinamide adenine dinucleotide | cytosol | 1.1.1.21, 1.1.1.72 | PP_0545 or PP_1616 or PP_2694 | -
Galactarate dehydratase | D-Galactarate -> 5-Dehydro-4-deoxy-D-glucarate + H2O | cytosol | 4.2.1.42 | PP_3601 | -
Gamma-glutamyl-gamma-aminobutyric acid hydrolase | Gamma-glutamyl-gamma aminobutyric acid + H2O -> 4-Aminobutanoate + L-Glutamate | cytosol | 3.5.1.94 | PP_1842 or PP_2179 or PP_3598 or PP_5298 | -
Gamma glutamyl putrescine synthase | ATP C10H12N5O13P3 + L-Glutamate + Putrescine -> ADP C10H12N5O10P2 + Gamma-glutamyl-putrescine + H+ + Phosphate | cytosol | 6.3.1.11 | PP_2178 or PP_3148 or PP_4399 or PP_4547 or PP_5183 or PP_5184 or PP_5299 | -
Gamma glutamyl putrescine oxidase | Gamma-glutamyl-putrescine + H2O + O2 -> Gamma-glutamyl-gamma-butyraldehyde + Hydrogen peroxide + Ammonium | cytosol | - | PP_2448 or PP_3146 or PP_4020 or PP_4548 or PP_5273 | -
Hydroxypyruvate reductase (NADH) | H+ + Hydroxypyruvate + Nicotinamide adenine dinucleotide - reduced <-> (R)-Glycerate + Nicotinamide adenine dinucleotide | cytosol | 1.1.1.26, 1.1.1.29, 1.1.1.81 | PP_0762 | -
Tartronate semialdehyde reductase | 2-Hydroxy-3-oxopropanoate + H+ + Nicotinamide adenine dinucleotide - reduced <-> (R)-Glycerate + Nicotinamide adenine dinucleotide | cytosol | 1.1.1, 1.1.1.60 | PP_4299 | -
Gluconokinase | ATP C10H12N5O13P3 + D-Gluconate -> 6-Phospho-D-gluconate + ADP C10H12N5O10P2 + H+ | cytosol | 2.7.1.12 | PP_3416 | -
Hydroxypyruvate isomerase | Hydroxypyruvate <-> 2-Hydroxy-3-oxopropanoate | cytosol | 5.3.1.22 | PP_4298 | -
Lactaldehyde dehydrogenase | L-Lactaldehyde + H2O + Nicotinamide adenine dinucleotide -> 2 H+ + L-Lactate + Nicotinamide adenine dinucleotide - reduced | cytosol | 1.2.1.22 | PP_0545 or PP_2694 | -
3-Methylbutanoyl-CoA:(acceptor) 2,3-oxidoreductase | Flavin adenine dinucleotide oxidized + Isovaleryl-CoA -> 3-Methylbut-2-enoyl-CoA + Flavin adenine dinucleotide reduced | cytosol | 1.3.8.4, 1.3.8.7, 1.3.99.10 | PP_4064 | -
2-methylcitrate dehydratase | 2-Methylcitrate -> Cis-2-Methylaconitate + H2O | cytosol | 4.2.1.79 | PP_2338 | -
2-methylisocitrate dehydratase | Cis-2-Methylaconitate + H2O <-> Methylisocitrate | cytosol | 4.2.1.99 | PP_2336 | -
Phosphoglycolate phosphatase | 2-Phosphoglycolate + H2O -> Glycolate C2H3O3 + Phosphate | cytosol | 3.1.3.18 | PP_0416 or PP_1764 | -
Phosphoglucomutase | D-Glucose 1-phosphate <-> D-Glucose 6-phosphate | cytosol | 5.4.2.2, 5.4.2.5, 5.4.2.8 | PP_1777 or PP_3578 or PP_5288 | -
Phosphopentomutase | Alpha-D-Ribose 1-phosphate <-> Alpha-D-Ribose 5-phosphate | cytosol | 5.4.2, 5.4.2.2, 5.4.2.7 | PP_1777 or PP_5288 | -
Phosphate acetyltransferase | Phosphate + Propanoyl-CoA -> Coenzyme A + Propanoyl phosphate | cytosol | 2.3.1.222, 2.3.1.8 | PP_0774 | -
Ribose 1-phosphokinase | ATP C10H12N5O13P3 + Alpha-D-Ribose 1-phosphate -> ADP C10H12N5O10P2 + H+ + D-Ribose 1,5-bisphosphate | cytosol | - | - | -
Ribose-1,5-bisphosphokinase | ATP C10H12N5O13P3 + D-Ribose 1,5-bisphosphate -> ADP C10H12N5O10P2 + 5-Phospho-alpha-D-ribose 1-diphosphate | cytosol | 2.7.4.23 | PP_4469 | -
Ring 1,2-epoxyphenylacetyl-CoA isomerase (oxepin-CoA forming) | Ring 1,2-epoxyphenylacetyl-CoA <-> 2-oxepin-2(3H)-ylideneacetyl-CoA | cytosol | - | PP_3283 | -
Oxepin-CoA hydrolase/ 3-oxo-5,6-dehydrosuberyl-CoA semialdehyde dehydrogenase (NADP+) | 2-oxepin-2(3H)-ylideneacetyl-CoA + 2 H2O + Nicotinamide adenine dinucleotide phosphate -> 3-oxo-5,6-dehydrosuberyl-CoA + 2 H+ + Nicotinamide adenine dinucleotide phosphate - reduced | cytosol | - | PP_3270 | -
3-oxo-5,6-dehydrosuberyl-CoA thiolase | 3-oxo-5,6-dehydrosuberyl-CoA + Coenzyme A -> 2,3-dehydroadipyl-CoA + Acetyl-CoA | cytosol | 2.3.1.223 | PP_3280 and PP_3283 | -
2,3-dehydroadipyl-CoA hydratase | 2,3-dehydroadipyl-CoA + H2O <-> (3S)-3-Hydroxyadipyl-CoA | cytosol | 4.2.1.17 | PP_3284 | -
3-hydroxyadipyl-CoA dehydrogenase (NAD+) | (3S)-3-Hydroxyadipyl-CoA + Nicotinamide adenine dinucleotide <-> H+ + Nicotinamide adenine dinucleotide - reduced + 3-Oxoadipyl-CoA | cytosol | 1.1.1.157, 1.1.1.35 | PP_3282 | -
Taurine dioxygenase | 2-Oxoglutarate + O2 + Taurine C2H7NO3S -> Aminoacetaldehyde + CO2 + H+ + Sulfite + Succinate | cytosol | 1.14.11.17 | PP_0169 or PP_0230 | -
UDPglucose 4-epimerase | UDPglucose <-> UDPgalactose | cytosol | 5.1.3.2 | PP_0551 or PP_1803 or PP_3129 | -
Acyl-CoA dehydrogenase (pentanoyl-CoA) | Flavin adenine dinucleotide oxidized + Pentanoyl-CoA <-> Flavin adenine dinucleotide reduced + Pent-2-enoyl-CoA | cytosol | - | PP_1893 or PP_2216 | -
Arabinose-5-phosphate isomerase | D-Ribulose 5-phosphate <-> D-Arabinose 5-phosphate | cytosol | 5.3.1.13 | PP_0957 or PP_1806 | -
Aldehyde dehydrogenase (acetaldehyde, NAD) | Acetaldehyde + H2O + Nicotinamide adenine dinucleotide -> Acetate + 2 H+ + Nicotinamide adenine dinucleotide - reduced | cytosol | 1.2.1.3, 1.2.1.5 | PP_0545 or PP_2589 or PP_2694 | -

Genes: PP_0614, PP_3530, PP_4034, PP_2834, PP_1001, PP_3284, PP_0838, PP_4169, PP_3601, PP_1842, PP_2179, PP_3598, PP_5298, PP_2448, PP_3146, PP_4020, PP_4548, PP_5273, PP_2178, PP_3148, PP_4399, PP_4547, PP_5183, PP_5184, PP_5299, PP_0762, PP_1075, PP_3416, PP_3282, PP_4298, PP_0545, PP_2694, PP_4064, PP_2338, PP_2336, PP_3270, PP_3280, PP_3283, PP_0416, PP_1764, PP_1777, PP_3578, PP_5288, PP_0774, PP_4469, PP_0169, PP_0230, PP_4299, PP_0551, PP_1803, PP_3129, PP_1893, PP_2216, PP_0957, PP_1806, PP_1616, PP_2589